# Phosphatidylcholine Biosynthesis PC(18:1(11Z)/20:0) (SMP0086901, PW087920)

Organism: Rattus norvegicus
Category: Metabolite Pathway / Metabolic

## Summary
Phosphatidylcholines (PC) are a class of phospholipids that incorporate a phosphocholine headgroup into a diacylglycerol backbone. They are the most abundant phospholipid in eukaryotic cell membranes and has both structural and signalling roles. In eukaryotes, there exist two phosphatidylcholine biosynthesis pathways: the Kennedy pathway and the methylation pathway. The Kennedy pathway begins with the direct phosphorylation of free choline into phosphocholine followed by conversion into CDP-choline and subsequently phosphatidylcholine. It is the major synthesis route in animals. The methylation pathway involves the 3 successive methylations of phosphatidylethanolamine to form phosphatidylcholine. The first reaction of the Kennedy pathway involves the cytosol-localized enzyme choline/ethanolamine kinase catalyzing the conversion of choline into phosphocholine. Second, choline-phosphate cytidylyltransferase, localized to the endoplasmic reticulum membrane, catalyzes the conversion of phosphocholine to CDP-choline. Last, choline/ethanolaminephosphotransferase catalyzes phosphatidylcholine biosynthesis from CDP-choline. It requires either magnesium or manganese ions as cofactors. A parallel Kennedy pathway forms phosphatidylethanolamine from ethanolamine - the only difference being a different enzyme, ethanolamine-phosphate cytidylyltransferase, catalyzing the second step. Phosphatidylethanolamine is also synthesized from phosphatidylserine in the mitochondrial membrane by phosphatidylserine decarboxylase. Phosphatidylethanolamine funnels into the methylation pathway in which phosphatidylethanolamine N-methyltransferase (PEMT) then catalyzes three sequential N-methylation steps to convert phosphatidylethanolamine to phosphatidylcholine. PEMT uses S-adenosyl-L-methionine as a methyl donor.

## Reactions and transport
1. PS(18:1(11Z)/20:0) => PE(18:1(11Z)/20:0) + Carbon dioxide; enzyme: Phosphatidylserine decarboxylase proenzyme, mitochondrial (Pisd)
2. Transport: PE(18:1(11Z)/20:0) [Endoplasmic Reticulum Membrane] => PE(18:1(11Z)/20:0) [Mitochondrial membrane]
3. Transport: PE(18:1(11Z)/20:0) [Mitochondrial Inner Membrane] => PE(18:1(11Z)/20:0) [Mitochondrial membrane]
4. PE(18:1(11Z)/20:0) + S-Adenosylmethionine => S-Adenosylhomocysteine + PE-NMe(18:1(11Z)/20:0); enzyme: Phosphatidylethanolamine N-methyltransferase (Pemt)
5. PE-NMe(18:1(11Z)/20:0) + S-Adenosylmethionine => S-Adenosylhomocysteine + PE-NMe2(18:1(11Z)/20:0); enzyme: Phosphatidylethanolamine N-methyltransferase (Pemt); EC 2.1.1.71
6. PE-NMe2(18:1(11Z)/20:0) + S-Adenosylmethionine => PC(18:1(11Z)/20:0) + S-Adenosylhomocysteine; enzyme: Phosphatidylethanolamine N-methyltransferase (Pemt); EC 2.1.1.71
7. Transport: PC(18:1(11Z)/20:0) [Endoplasmic Reticulum Membrane] => PC(18:1(11Z)/20:0) [Mitochondrial membrane]
8. Ethanolamine + Adenosine triphosphate => Adenosine diphosphate + Hydrogen Ion + O-Phosphoethanolamine; enzyme: Choline/ethanolamine kinase (Chka); EC 2.7.1.82
9. Cytidine triphosphate + O-Phosphoethanolamine => CDP-Ethanolamine + Pyrophosphate; enzyme: Ethanolamine-phosphate cytidylyltransferase (Pcyt2); EC 2.7.7.14
10. DG(18:1(11Z)/20:0/0:0) + CDP-Ethanolamine => Cytidine monophosphate + PE(18:1(11Z)/20:0); enzyme: Cholinephosphotransferase 1 (Chpt1)
11. Choline + Adenosine triphosphate => Adenosine diphosphate + Phosphorylcholine; enzyme: Choline/ethanolamine kinase (Chka)
12. Cytidine triphosphate + Phosphorylcholine => CDP-Choline + Pyrophosphate; enzyme: Choline-phosphate cytidylyltransferase (Pcyt1a); EC 2.7.7.15
13. DG(18:1(11Z)/20:0/0:0) + CDP-Choline => Cytidine monophosphate + PC(18:1(11Z)/20:0) + Hydrogen Ion; enzyme: Cholinephosphotransferase 1 (Chpt1)

## Proteins
Phosphatidylethanolamine N-methyltransferase (Pemt, Q08388); Phosphatidylserine decarboxylase proenzyme, mitochondrial (Pisd, D3ZAW2); Choline-phosphate cytidylyltransferase A (Pcyt1a, P19836); Ethanolamine-phosphate cytidylyltransferase (Pcyt2, O88637); Choline kinase alpha (Chka, Q01134); Cholinephosphotransferase 1 (Chpt1, Q66H21)

## Metabolites
Adenosine diphosphate; Adenosine triphosphate; CDP-Choline; CDP-Ethanolamine; Carbon dioxide; Choline; Cytidine monophosphate; Cytidine triphosphate; DG(18:1(11Z)/20:0/0:0); Ethanolamine; Hydrogen Ion; O-Phosphoethanolamine; PC(18:1(11Z)/20:0); PE(18:1(11Z)/20:0); PE-NMe(18:1(11Z)/20:0); PE-NMe2(18:1(11Z)/20:0); PS(18:1(11Z)/20:0); Phosphorylcholine; Pyrophosphate; S-Adenosylhomocysteine; S-Adenosylmethionine

## References
PMID 10493918, PMID 15489334, PMID 22673903, PMID 2166941, PMID 8381041